AGORA2 Myroides odoratimimus CCUG 3837, a genome-scale metabolic model of Myroides odoratimimus CCUG 3837: subsystems with one or two reactions
Reactions are grouped by the subsystem they have in other AGORA2 strains.

- 1-Hydroxy-2-naphthoate + 2 H+ + NADH + O2 → 1,2-Naphthalenediol + CO2 + H2O + NAD+ in the cytoplasm. Salicylate hydroxylase (EC 1.14.13.1), encoded by HMPREF9711_RS00900.
- H+ + NADH + O2 + Salicylic acid, o-Hydroxybenzoic acid → Catechol + CO2 + H2O + NAD+ in the cytoplasm. salicylate,NADH:oxygen oxidoreductase (1-hydroxylating, decarboxylating) (EC 1.14.13.1), encoded by HMPREF9711_RS00900.
Subsystem: Polycyclic aromatic hydrocarbon degradation

- 3-hydroxypropanoyl-CoA(4-) ⇌ H2O + acryloyl-CoA(4-) in the cytoplasm. 3-Hydroxypropionyl-CoA hydro-lyase, encoded by HMPREF9711_RS14790.
Subsystem: Carbon fixation pathways in prokaryotes

- 4-nitrophenyl phosphate(2-) + H2O → H+ + phosphate + 4-Hydroxynitrobenzene, p-Nitrophenol in the cytoplasm. 4-Nitrophenyl phosphate phosphohydrolase (EC 3.1.3.1, 3.1.3.2, 3.1.3.41), encoded by HMPREF9711_RS09055 or HMPREF9711_RS02200.
- Benzamide + H2O → benzoate + Ammonium in the cytoplasm. Acylamide aminohydrolase (EC 3.5.1.4), encoded by HMPREF9711_RS14650.
Subsystem: Aminobenzoate degradation

- Benzamide [extracellular] ⇌ Benzamide [periplasm]. Benzamide diffusion extracellular to periplasm, no gene assigned.
Subsystem: Transport, extracellular

- dTTP + D-Glucose 1-phosphate + H+ → dTDP-glucose(2-) + Diphosphate in the cytoplasm. Glucose-1-Phosphate Thymidylyltransferase (EC 2.7.7.24), encoded by HMPREF9711_RS07425 or HMPREF9711_RS04880 or HMPREF9711_RS07970.
- dTDP-glucose(2-) → dTDP-4-dehydro-6-deoxy-alpha-D-glucose(2-) + H2O in the cytoplasm. DTDPglucose 4, 6-Dehydratase (EC 4.2.1.46), encoded by HMPREF9711_RS04885.
Subsystem: Nucleotide sugar metabolism

- D-Glucose 1-phosphate + H+ + UTP ⇌ Diphosphate + UDPglucose in the cytoplasm. UTP-Glucose-1-Phosphate Uridylyltransferase (EC 2.7.7.9), no gene assigned.
- UDPglucose ⇌ UDP-D-galactose(2-) in the cytoplasm. UDPglucose 4-Epimerase (EC 5.1.3.2), encoded by HMPREF9711_RS04475 or HMPREF9711_RS00970.
Subsystem: Galactose metabolism

- L-Glutamyl-tRNA(Glu) + H+ + NADPH → L-Glutamate 1-semialdehyde + NADP+ + tRNA (Glu) in the cytoplasm. glutamyl-tRNA reductase (EC 1.2.1.70), encoded by HMPREF9711_RS14815.
- ATP + L-glutamate + tRNA (Glu) → AMP + L-Glutamyl-tRNA(Glu) + Diphosphate in the cytoplasm. Glutamyl-tRNA synthetase (EC 6.1.1.17), encoded by HMPREF9711_RS08365.
Subsystem: tRNA Charging

- CO2 + H2O ⇌ H+ + Bicarbonate in the cytoplasm. Carboxylic Acid Dissociation (EC 4.2.1.1), encoded by HMPREF9711_RS01590 or HMPREF9711_RS01595 or HMPREF9711_RS00030 or HMPREF9711_RS00035.
Subsystem: Miscellaneous

- 5-Oxo-4,5-dihydrofuran-2-acetate + H2O → 3-Oxoadipate + H+ in the cytoplasm. 3-oxoadipate enol-lactone hydrolase (EC 3.1.1.24), encoded by HMPREF9711_RS14620.
Subsystem: Benzoate degradation

- H2O + Diphosphate → H+ + 2 phosphate in the cytoplasm. Inorganic Diphosphatase (EC 3.6.1.1), encoded by HMPREF9711_RS11570.
Subsystem: Oxidative phosphorylation